Halo-GEM_v1 (Halo-GEM): thymine degradation
Organism: an organism that the file does not name
3 reactions and 4 genes.

- 5,6-dihydrothymine + H2O ⇌ 3-(carbamoylamino)-2-methylpropanoate + H+ in the cytosol. dihydrothymine amidohydrolase;dihydrothyminidase;dihydrothymine hydrolase (EC 3.5.2.2), encoded by TD01GL003345. KEGG R03055.
- 3-(carbamoylamino)-2-methylpropanoate + 2 H+ + H2O → ammonium + CO2 + (R)-3-amino-2-methylpropanoate in the cytosol. 3-amino-isobutyrate synthase;beta-ureidopropionase;3-ureido-isobutyrate amidohydrolase (EC 3.5.1.6), encoded by TD01GL003344. Rhea 37340.
- 5,6-dihydrothymine + NADP+ ⇌ NADPH + H+ + thymine in the cytosol. dihydrothymine dehydrogenase (EC 1.3.1.2), encoded by TD01GL003346 or TD01GL003347. KEGG R01415.